Salvage Pathways of Pyrimidine Deoxyribonucleotides (SMP0479471)

Organism: Serratia marcescens subsp. marcescens Db11
Category: Metabolite Pathway / Metabolic
Propagated by homology from SMP0002073

Summary
The pathway begins with the introduction of deoxycytidine into the cytosol, either through a nupG symporter or a nupC symporter. Once inside it is deaminated when reacting with a water molecule, a hydrogen ion and a deoxycytidine deaminase resulting in the release of an ammonium and a deoxyuridine. Deoxyuridine can also be imported through a nupG symporter or a nupC symporter. Deoxyuridine can react with an ATP through a deoxyuridine kinase resulting in the release of a ADP , a hydrogen ion and a dUMP. Deoxyuridine can also react with a phosphate through a uracil phosphorylase resulting in the release of a uracil and a deoxy-alpha-D-ribose 1-phosphate. This compound in turn reacts with a thymine through a thymidine phosphorylase resulting in the release of a phosphate and a thymidine. Thymidine in turn reacts with an ATP through a thymidine kinase resulting in a release of an ADP, a hydrogen ion and a dTMP